phytol degradation in an organism or community that the file does not name
Subsystem of Mada106 (Talon-Jost/SynCom), a genome-scale metabolic model of an organism or community that the file does not name. It holds 79 reactions and 22 genes.

1. 2,5-dioxopentanoate:NADP+ 5-oxidoreductase, EC 1.2.1.26
   H2O + NADP + 2,5-Dioxopentanoate <=> 2 H+ + 2-Oxoglutarate + NADPH  (cytosol)
   Genes: gnl_DSMZ_unitig_0_quiver_consensus_1021411_1022826 or gnl_DSMZ_unitig_0_quiver_consensus_1032980_1034398 or gnl_DSMZ_unitig_0_quiver_consensus_1567961_1566486 or gnl_DSMZ_unitig_0_quiver_consensus_2459018_2457528 or gnl_DSMZ_unitig_0_quiver_consensus_2879809_2881311 or gnl_DSMZ_unitig_0_quiver_consensus_3071914_3070475 or gnl_DSMZ_unitig_0_quiver_consensus_3193510_3192083
   KEGG R00264; MetaNetX MNXR106443

2. Ethanol:NAD+ oxidoreductase, EC 1.1.1.1
   NAD + Ethanol <=> H+ + NADH + Acetaldehyde  (cytosol)
   Genes: gnl_DSMZ_unitig_0_quiver_consensus_2879521_2878382
   KEGG R00754; MetaNetX MNXR95725

3. Acetaldehyde:NAD+ oxidoreductase, EC 1.2.1.5
   H2O + NAD + Acetaldehyde => 2 H+ + NADH + Acetate  (cytosol)
   Genes: gnl_DSMZ_unitig_0_quiver_consensus_1021363_1022832 or gnl_DSMZ_unitig_0_quiver_consensus_1032980_1034398 or gnl_DSMZ_unitig_0_quiver_consensus_1567961_1566486 or gnl_DSMZ_unitig_0_quiver_consensus_2459042_2457567 or gnl_DSMZ_unitig_0_quiver_consensus_2879809_2881311 or gnl_DSMZ_unitig_0_quiver_consensus_3071914_3070475
   KEGG R00710; MetaNetX MNXR95749

4. 3-aminopropanal:NAD+ oxidoreductase, EC 1.2.1.19, 1.5.1.35
   2 H+ + NADH + beta-Alanine <=> H2O + NAD + 3-Aminopropanal  (cytosol)
   Genes: gnl_DSMZ_unitig_0_quiver_consensus_1021417_1022817 or gnl_DSMZ_unitig_0_quiver_consensus_1032980_1034398 or gnl_DSMZ_unitig_0_quiver_consensus_1567961_1566486 or gnl_DSMZ_unitig_0_quiver_consensus_2459042_2457567 or gnl_DSMZ_unitig_0_quiver_consensus_2879809_2881311 or gnl_DSMZ_unitig_0_quiver_consensus_3071914_3070475
   KEGG R00904; MetaNetX MNXR95748

5. Glycerol:NAD+ oxidoreductase, EC 1.1.1.21, 1.1.1.139
   NAD + Glycerol <=> H+ + NADH + D-Glyceraldehyde  (cytosol)
   Genes: gnl_DSMZ_unitig_0_quiver_consensus_2879521_2878382 or gnl_DSMZ_unitig_0_quiver_consensus_3015558_3014731 or gnl_DSMZ_unitig_0_quiver_consensus_3145534_3146394
   KEGG R01036; MetaNetX MNXR95709

6. D-Glyceraldehyde:NAD+ oxidoreductase, EC 1.2.1.3, 1.1.1.70
   H2O + NAD + D-Glyceraldehyde => 2 H+ + NADH + Glycerate  (cytosol)
   Genes: gnl_DSMZ_unitig_0_quiver_consensus_1021411_1022826 or gnl_DSMZ_unitig_0_quiver_consensus_1032980_1034398 or gnl_DSMZ_unitig_0_quiver_consensus_1567961_1566486 or gnl_DSMZ_unitig_0_quiver_consensus_2879809_2881311 or gnl_DSMZ_unitig_0_quiver_consensus_3071914_3070475
   KEGG R01752; MetaNetX MNXR100310

7. Butanoate:CoA ligase (AMP-forming), EC 6.2.1.3
   ATP + CoA + Butyrate => PPi + H+ + AMP + Butyryl-CoA  (cytosol)
   Genes: gnl_DSMZ_unitig_0_quiver_consensus_1199479_1197977 or gnl_DSMZ_unitig_0_quiver_consensus_1282971_1281625 or gnl_DSMZ_unitig_0_quiver_consensus_502272_503708 or gnl_DSMZ_unitig_0_quiver_consensus_905766_904294
   KEGG R01176; MetaNetX MNXR106852

8. hexadecanoyl-CoA:NADP+ trans-2-oxidoreductase, EC 1.3.1.8
   H+ + NADPH + (2E)-Hexadecenoyl-CoA => NADP + Palmitoyl-CoA  (cytosol)
   Genes: gnl_DSMZ_unitig_0_quiver_consensus_2304169_2303027
   KEGG R01278; MetaNetX MNXR95375

9. Palmitate:CoA ligase (AMP-forming), EC 6.2.1.3
   ATP + CoA + Palmitate => PPi + H+ + AMP + Palmitoyl-CoA  (cytosol)
   Genes: gnl_DSMZ_unitig_0_quiver_consensus_1199479_1197977 or gnl_DSMZ_unitig_0_quiver_consensus_1282971_1281625 or gnl_DSMZ_unitig_0_quiver_consensus_502272_503708 or gnl_DSMZ_unitig_0_quiver_consensus_905766_904294
   KEGG R01280; MetaNetX MNXR99153

10. 4-Aminobutyraldehyde:NAD+ oxidoreductase, EC 1.2.1.3, 1.1.1.70
   H2O + NADP + 4-Aminobutanal => 2 H+ + NADPH + GABA  (cytosol)
   Genes: gnl_DSMZ_unitig_0_quiver_consensus_1021411_1022826 or gnl_DSMZ_unitig_0_quiver_consensus_1032980_1034398 or gnl_DSMZ_unitig_0_quiver_consensus_1567961_1566486 or gnl_DSMZ_unitig_0_quiver_consensus_2879809_2881311 or gnl_DSMZ_unitig_0_quiver_consensus_3071914_3070475
   KEGG R01986; MetaNetX MNXR94991

11. Retinol:NAD+ oxidoreductase, EC 1.1.1.105
   NAD + Retinol <=> H+ + NADH + Retinal  (cytosol)
   Genes: gnl_DSMZ_unitig_0_quiver_consensus_251566_252099 or gnl_DSMZ_unitig_0_quiver_consensus_2879521_2878382
   KEGG R02124; MetaNetX MNXR103439

12. Propane-1,3-diol:NAD+ 1-oxidoreductase, EC 1.1.1.202
   H+ + NADH + Propanal <=> NAD + Optal  (cytosol)
   Genes: gnl_DSMZ_unitig_0_quiver_consensus_2871294_2872535 or gnl_DSMZ_unitig_0_quiver_consensus_2879521_2878382
   KEGG R02377; MetaNetX MNXR95727

13. 4-aminobutanal:NAD+ 1-oxidoreductase, EC 1.2.1.19, 1.5.1.35
   H2O + NAD + 4-Aminobutanal => 2 H+ + NADH + GABA  (cytosol)
   Genes: gnl_DSMZ_unitig_0_quiver_consensus_1021417_1022817 or gnl_DSMZ_unitig_0_quiver_consensus_1032980_1034398 or gnl_DSMZ_unitig_0_quiver_consensus_1567961_1566486 or gnl_DSMZ_unitig_0_quiver_consensus_2879809_2881311 or gnl_DSMZ_unitig_0_quiver_consensus_3071914_3070475
   KEGG R02549; MetaNetX MNXR95191

14. Phenylethylalcohol:NAD+ oxidoreductase, EC 1.1.1.1
   NAD + 2-phenylethanol <=> H+ + NADH + alpha-Tolualdehyde  (cytosol)
   Genes: gnl_DSMZ_unitig_0_quiver_consensus_2879521_2878382
   KEGG R02611; MetaNetX MNXR95722

15. Indole-3-acetaldehyde:NAD+ oxidoreductase, EC 1.2.1.3, 1.1.1.70
   H2O + NAD + Indoleacetaldehyde <=> 2 H+ + NADH + Indoleacetate  (cytosol)
   Genes: gnl_DSMZ_unitig_0_quiver_consensus_1021411_1022826 or gnl_DSMZ_unitig_0_quiver_consensus_1032980_1034398 or gnl_DSMZ_unitig_0_quiver_consensus_1567961_1566486 or gnl_DSMZ_unitig_0_quiver_consensus_2879809_2881311 or gnl_DSMZ_unitig_0_quiver_consensus_3071914_3070475
   KEGG R02678; MetaNetX MNXR95744

16. 2-Propyn-1-al:NAD+ oxidoreductase, EC 1.2.1.3, 1.1.1.70
   H2O + NAD + 2-Propyn-1-al <=> 2 H+ + NADH + Propynoate  (cytosol)
   Genes: gnl_DSMZ_unitig_0_quiver_consensus_1021411_1022826 or gnl_DSMZ_unitig_0_quiver_consensus_1032980_1034398 or gnl_DSMZ_unitig_0_quiver_consensus_1567961_1566486 or gnl_DSMZ_unitig_0_quiver_consensus_2879809_2881311 or gnl_DSMZ_unitig_0_quiver_consensus_3071914_3070475
   KEGG R02940; MetaNetX MNXR107839

17. D-Glucuronolactone:NAD+ oxidoreductase, EC 1.2.1.3, 1.1.1.70
   2 H2O + NAD + Glucurone => 3 H+ + NADH + D-Glucarate  (cytosol)
   Genes: gnl_DSMZ_unitig_0_quiver_consensus_1021411_1022826 or gnl_DSMZ_unitig_0_quiver_consensus_1032980_1034398 or gnl_DSMZ_unitig_0_quiver_consensus_1567961_1566486 or gnl_DSMZ_unitig_0_quiver_consensus_2879809_2881311 or gnl_DSMZ_unitig_0_quiver_consensus_3071914_3070475
   KEGG R02957; MetaNetX MNXR95753

18. 4-Trimethylammoniobutanal:NAD+ 1-oxidoreductase, EC 1.2.1.47
   H2O + NAD + 4-Trimethylammoniobutanal <=> 2 H+ + NADH + gamma-butyrobetaine  (cytosol)
   Genes: gnl_DSMZ_unitig_0_quiver_consensus_1021411_1022826 or gnl_DSMZ_unitig_0_quiver_consensus_1032977_1034404 or gnl_DSMZ_unitig_0_quiver_consensus_1567967_1566525 or gnl_DSMZ_unitig_0_quiver_consensus_2459018_2457528 or gnl_DSMZ_unitig_0_quiver_consensus_2879809_2881311 or gnl_DSMZ_unitig_0_quiver_consensus_3071914_3070475 or gnl_DSMZ_unitig_0_quiver_consensus_3193510_3192083
   KEGG R03283; MetaNetX MNXR108074

19. 3,4-Dihydroxyphenylacetaldehyde:NAD+ oxidoreductase, EC 1.2.1.29
   H2O + NAD + Protocatechuatealdehyde <=> 2 H+ + NADH + Homoprotocatechuate  (cytosol)
   Genes: gnl_DSMZ_unitig_0_quiver_consensus_1021363_1022832 or gnl_DSMZ_unitig_0_quiver_consensus_1032980_1034398 or gnl_DSMZ_unitig_0_quiver_consensus_1567961_1566486 or gnl_DSMZ_unitig_0_quiver_consensus_2459042_2457567 or gnl_DSMZ_unitig_0_quiver_consensus_2879809_2881311 or gnl_DSMZ_unitig_0_quiver_consensus_3071914_3070475
   KEGG R03300; MetaNetX MNXR94831

20. trans-Oct-2-enoyl-CoA reductase, EC 1.3.1.8
   H+ + NADPH + (2E)-Octenoyl-CoA => NADP + Octanoyl-CoA  (cytosol)
   Genes: gnl_DSMZ_unitig_0_quiver_consensus_2304169_2303027
   KEGG R03776; MetaNetX MNXR95371

21. trans-Dodec-2-enoyl-CoA reductase, EC 1.3.1.8
   H+ + NADPH + (2E)-Dodecenoyl-CoA => NADP + Lauroyl-CoA  (cytosol)
   Genes: gnl_DSMZ_unitig_0_quiver_consensus_2304169_2303027
   KEGG R03856; MetaNetX MNXR95373

22. (S)-Methylmalonate semialdehyde:NAD+ oxidoreductase, EC 1.2.1.3, 1.1.1.70
   H2O + NAD + 3-Oxo-2-methylpropanoate <=> 2 H+ + NADH + Methylmalonate  (cytosol)
   Genes: gnl_DSMZ_unitig_0_quiver_consensus_1021411_1022826 or gnl_DSMZ_unitig_0_quiver_consensus_1032980_1034398 or gnl_DSMZ_unitig_0_quiver_consensus_1567961_1566486 or gnl_DSMZ_unitig_0_quiver_consensus_2879809_2881311 or gnl_DSMZ_unitig_0_quiver_consensus_3071914_3070475

23. trans-Tetradec-2-enoyl-CoA reductase, EC 1.3.1.8
   H+ + NADPH + (2E)-Tetradecenoyl-CoA => NADP + Myristoyl-CoA  (cytosol)
   Genes: gnl_DSMZ_unitig_0_quiver_consensus_2304169_2303027
   KEGG R03989; MetaNetX MNXR95374

24. Imidazole acetaldehyde:NAD+ oxidoreductase, EC 1.2.1.3, 1.1.1.70
   H2O + NAD + Imidazole acetaldehyde <=> 2 H+ + NADH + 4-Imidazoleacetate  (cytosol)
   Genes: gnl_DSMZ_unitig_0_quiver_consensus_1021411_1022826 or gnl_DSMZ_unitig_0_quiver_consensus_1032980_1034398 or gnl_DSMZ_unitig_0_quiver_consensus_1567961_1566486 or gnl_DSMZ_unitig_0_quiver_consensus_2879809_2881311 or gnl_DSMZ_unitig_0_quiver_consensus_3071914_3070475
   KEGG R04065; MetaNetX MNXR95745

25. 4-Hydroxyphenylethanol:NAD+ oxidoreductase, EC 1.1.1.1
   NAD + Tyrosol <=> H+ + NADH + 4-Hydroxyphenylacetaldehyde  (cytosol)
   Genes: gnl_DSMZ_unitig_0_quiver_consensus_2879521_2878382
   KEGG R04304; MetaNetX MNXR108795

26. trans-Dec-2-enoyl-CoA reductase, EC 1.3.1.8
   H+ + NADPH + (2E)-Decenoyl-CoA => NADP + Decanoyl-CoA  (cytosol)
   Genes: gnl_DSMZ_unitig_0_quiver_consensus_2304169_2303027
   KEGG R04753; MetaNetX MNXR109094

27. rxn03282, EC 1.1.1.1
   NAD + 5beta-Cholestane-3alpha,7alpha,26-triol <=> H+ + NADH + 3alpha,7alpha-Dihydroxy-5beta-cholestan-26-al  (cytosol)
   Genes: gnl_DSMZ_unitig_0_quiver_consensus_2879521_2878382
   KEGG R04805; MetaNetX MNXR109129

28. 3alpha,7alpha-Dihydroxy-5beta-cholestan-26-al:NAD+ oxidoreductase, EC 1.2.1.3, 1.1.1.70
   H2O + NAD + 3alpha,7alpha-Dihydroxy-5beta-cholestan-26-al <=> 2 H+ + NADH + 3alpha,7alpha-Dihydroxy-5beta-cholestanate  (cytosol)
   Genes: gnl_DSMZ_unitig_0_quiver_consensus_1021411_1022826 or gnl_DSMZ_unitig_0_quiver_consensus_1032980_1034398 or gnl_DSMZ_unitig_0_quiver_consensus_1567961_1566486 or gnl_DSMZ_unitig_0_quiver_consensus_2879809_2881311 or gnl_DSMZ_unitig_0_quiver_consensus_3071914_3070475
   KEGG R04506; MetaNetX MNXR108934

29. 3,4-Dihydroxyphenylethyleneglycol:NAD+ oxidoreductase, EC 1.1.1.1
   NAD + 3,4-Dihydroxyphenylethyleneglycol <=> H+ + NADH + 3,4-Dihydroxymandelaldehyde  (cytosol)
   Genes: gnl_DSMZ_unitig_0_quiver_consensus_2879521_2878382
   KEGG R04880; MetaNetX MNXR94833

30. 3,4-Dihydroxymandelaldehyde:NAD+ oxidoreductase, EC 1.2.1.5
   H2O + NAD + 3,4-Dihydroxymandelaldehyde <=> 2 H+ + NADH + Dihydroxymandelic acid  (cytosol)
   Genes: gnl_DSMZ_unitig_0_quiver_consensus_1021363_1022832 or gnl_DSMZ_unitig_0_quiver_consensus_1032980_1034398 or gnl_DSMZ_unitig_0_quiver_consensus_1567961_1566486 or gnl_DSMZ_unitig_0_quiver_consensus_2459042_2457567 or gnl_DSMZ_unitig_0_quiver_consensus_2879809_2881311 or gnl_DSMZ_unitig_0_quiver_consensus_3071914_3070475
   KEGG R04882; MetaNetX MNXR109188

31. 3-Methoxy-4-hydroxyphenylglycolaldehyde:NAD+ oxidoreductase, EC 1.2.1.5
   H2O + NAD + 3-Methoxy-4-hydroxyphenylglycolaldehyde <=> 2 H+ + NADH + Vanillylmandelic acid  (cytosol)
   Genes: gnl_DSMZ_unitig_0_quiver_consensus_1021363_1022832 or gnl_DSMZ_unitig_0_quiver_consensus_1032980_1034398 or gnl_DSMZ_unitig_0_quiver_consensus_1567961_1566486 or gnl_DSMZ_unitig_0_quiver_consensus_2459042_2457567 or gnl_DSMZ_unitig_0_quiver_consensus_2879809_2881311 or gnl_DSMZ_unitig_0_quiver_consensus_3071914_3070475
   KEGG R04891; MetaNetX MNXR109196

32. 5-Hydroxyindoleacetaldehyde:NAD+ oxidoreductase, EC 1.2.1.3, 1.1.1.70
   H2O + NAD + 5-Hydroxyindoleacetaldehyde <=> 2 H+ + NADH + 5-Hydroxyindoleacetate  (cytosol)
   Genes: gnl_DSMZ_unitig_0_quiver_consensus_1021411_1022826 or gnl_DSMZ_unitig_0_quiver_consensus_1032980_1034398 or gnl_DSMZ_unitig_0_quiver_consensus_1567961_1566486 or gnl_DSMZ_unitig_0_quiver_consensus_2879809_2881311 or gnl_DSMZ_unitig_0_quiver_consensus_3071914_3070475
   KEGG R04903; MetaNetX MNXR109205

33. N4-Acetylaminobutanal:NAD+ oxidoreductase, EC 1.2.1.3, 1.1.1.70
   H2O + NAD + N4-Acetylaminobutanal <=> 2 H+ + NADH + 4-Acetamidobutanoate  (cytosol)
   Genes: gnl_DSMZ_unitig_0_quiver_consensus_1021411_1022826 or gnl_DSMZ_unitig_0_quiver_consensus_1032980_1034398 or gnl_DSMZ_unitig_0_quiver_consensus_1567961_1566486 or gnl_DSMZ_unitig_0_quiver_consensus_2879809_2881311 or gnl_DSMZ_unitig_0_quiver_consensus_3071914_3070475
   KEGG R05050; MetaNetX MNXR101805

34. Chloroacetaldehyde:NAD+ oxidoreductase, EC 1.2.1.3, 1.1.1.70
   H2O + NAD + 2-Chloroethanal <=> 2 H+ + NADH + Chloroacetic acid  (cytosol)
   Genes: gnl_DSMZ_unitig_0_quiver_consensus_1021411_1022826 or gnl_DSMZ_unitig_0_quiver_consensus_1032980_1034398 or gnl_DSMZ_unitig_0_quiver_consensus_1567961_1566486 or gnl_DSMZ_unitig_0_quiver_consensus_2879809_2881311 or gnl_DSMZ_unitig_0_quiver_consensus_3071914_3070475
   KEGG R05286; MetaNetX MNXR109457

35. 3-Methylbutanol:NAD(P) oxidoreductase, EC 1.1.1.1
   NAD + Isoamyl alcohol <=> H+ + NADH + 3-Methylbutanal  (cytosol)
   Genes: gnl_DSMZ_unitig_0_quiver_consensus_2879521_2878382
   MetaNetX MNXR95720

36. Aldehyde:NAD+ oxidoreductase, EC 1.2.1.3, 1.1.1.70
   H2O + NAD + Perillaldehyde <=> 2 H+ + NADH + Perillic acid  (cytosol)
   Genes: gnl_DSMZ_unitig_0_quiver_consensus_1021411_1022826 or gnl_DSMZ_unitig_0_quiver_consensus_1032980_1034398 or gnl_DSMZ_unitig_0_quiver_consensus_1567961_1566486 or gnl_DSMZ_unitig_0_quiver_consensus_2879809_2881311 or gnl_DSMZ_unitig_0_quiver_consensus_3071914_3070475
   KEGG R06366; MetaNetX MNXR110183

37. 1-hydroxymethylnaphthalene:NAD+ oxidoreductase, EC 1.1.1.1
   NAD + 1-Naphthalenemethanol <=> H+ + NADH + 1-Naphthaldehyde  (cytosol)
   Genes: gnl_DSMZ_unitig_0_quiver_consensus_2879521_2878382
   KEGG R06917; MetaNetX MNXR110642

38. (2-naphthyl)methanol:NAD+ oxidoreductase, EC 1.1.1.1
   NAD + (2-Naphthyl)methanol <=> H+ + NADH + 2-Naphthaldehyde  (cytosol)
   Genes: gnl_DSMZ_unitig_0_quiver_consensus_2879521_2878382
   KEGG R06927; MetaNetX MNXR110652

39. trans-Hex-2-enoyl-CoA reductase, EC 1.3.1.8
   H+ + NADPH + (2E)-Hexenoyl-CoA => NADP + Hexanoyl-CoA  (cytosol)
   Genes: gnl_DSMZ_unitig_0_quiver_consensus_2304169_2303027
   KEGG R06985; MetaNetX MNXR110699

40. Trichloroethanol:NAD+ oxidoreductase, EC 1.1.1.1
   H+ + NADH + Chloral hydrate => H2O + NAD + Trichloroethanol  (cytosol)
   Genes: gnl_DSMZ_unitig_0_quiver_consensus_2879521_2878382
   KEGG R07105; MetaNetX MNXR110813

41. FACOAL140(ISO), EC 6.2.1.3
   ATP + CoA + fa1 => PPi + AMP + fa1coa  (cytosol)
   Genes: gnl_DSMZ_unitig_0_quiver_consensus_1199479_1197977 or gnl_DSMZ_unitig_0_quiver_consensus_1282971_1281625 or gnl_DSMZ_unitig_0_quiver_consensus_502272_503708 or gnl_DSMZ_unitig_0_quiver_consensus_905766_904294

42. FACOAL150(anteiso), EC 6.2.1.3
   ATP + CoA + fa4 => PPi + AMP + fa4coa  (cytosol)
   Genes: gnl_DSMZ_unitig_0_quiver_consensus_1199479_1197977 or gnl_DSMZ_unitig_0_quiver_consensus_1282971_1281625 or gnl_DSMZ_unitig_0_quiver_consensus_502272_503708 or gnl_DSMZ_unitig_0_quiver_consensus_905766_904294

43. FACOAL150(ISO), EC 6.2.1.3
   ATP + CoA + fa3 => PPi + AMP + fa3coa  (cytosol)
   Genes: gnl_DSMZ_unitig_0_quiver_consensus_1199479_1197977 or gnl_DSMZ_unitig_0_quiver_consensus_1282971_1281625 or gnl_DSMZ_unitig_0_quiver_consensus_502272_503708 or gnl_DSMZ_unitig_0_quiver_consensus_905766_904294

44. FACOAL160(ISO), EC 6.2.1.3
   ATP + CoA + fa6 => PPi + AMP + fa6coa  (cytosol)
   Genes: gnl_DSMZ_unitig_0_quiver_consensus_1199479_1197977 or gnl_DSMZ_unitig_0_quiver_consensus_1282971_1281625 or gnl_DSMZ_unitig_0_quiver_consensus_502272_503708 or gnl_DSMZ_unitig_0_quiver_consensus_905766_904294

45. FACOAL170(anteiso), EC 6.2.1.3
   ATP + CoA + fa12 => PPi + AMP + fa12coa  (cytosol)
   Genes: gnl_DSMZ_unitig_0_quiver_consensus_1199479_1197977 or gnl_DSMZ_unitig_0_quiver_consensus_1282971_1281625 or gnl_DSMZ_unitig_0_quiver_consensus_502272_503708 or gnl_DSMZ_unitig_0_quiver_consensus_905766_904294

46. FACOAL170(ISO), EC 6.2.1.3
   ATP + CoA + fa11 => PPi + AMP + fa11coa  (cytosol)
   Genes: gnl_DSMZ_unitig_0_quiver_consensus_1199479_1197977 or gnl_DSMZ_unitig_0_quiver_consensus_1282971_1281625 or gnl_DSMZ_unitig_0_quiver_consensus_502272_503708 or gnl_DSMZ_unitig_0_quiver_consensus_905766_904294

47. acyl-coenzyme A ligase, EC 6.2.1.3
   ATP + CoA + Myristic acid => PPi + H+ + AMP + Myristoyl-CoA  (cytosol)
   Genes: gnl_DSMZ_unitig_0_quiver_consensus_1199479_1197977 or gnl_DSMZ_unitig_0_quiver_consensus_1282971_1281625 or gnl_DSMZ_unitig_0_quiver_consensus_502272_503708 or gnl_DSMZ_unitig_0_quiver_consensus_905766_904294

48. fatty-acid-CoA ligase (decanoate transport via vectoral Co-A coupling), EC 6.2.1.3
   ATP [cytosol] + CoA [cytosol] + H+ [extracellular space] + Decanoate [extracellular space] => PPi [cytosol] + 2 H+ [cytosol] + AMP [cytosol] + Decanoyl-CoA [cytosol]
   Genes: gnl_DSMZ_unitig_0_quiver_consensus_1199479_1197977 or gnl_DSMZ_unitig_0_quiver_consensus_1282971_1281625 or gnl_DSMZ_unitig_0_quiver_consensus_502272_503708 or gnl_DSMZ_unitig_0_quiver_consensus_905766_904294

49. fatty-acid-CoA ligase (dodecanoate transport via vectoral Co-A coupling), EC 6.2.1.3
   ATP [cytosol] + CoA [cytosol] + H+ [extracellular space] + ddca [extracellular space] => PPi [cytosol] + 2 H+ [cytosol] + AMP [cytosol] + Lauroyl-CoA [cytosol]
   Genes: gnl_DSMZ_unitig_0_quiver_consensus_1199479_1197977 or gnl_DSMZ_unitig_0_quiver_consensus_1282971_1281625 or gnl_DSMZ_unitig_0_quiver_consensus_502272_503708 or gnl_DSMZ_unitig_0_quiver_consensus_905766_904294

50. fatty-acid-CoA ligase (tetradecanoate transport via vectoral Co-A coupling), EC 6.2.1.3
   ATP [cytosol] + CoA [cytosol] + H+ [extracellular space] + Myristic acid [extracellular space] => PPi [cytosol] + 2 H+ [cytosol] + AMP [cytosol] + Myristoyl-CoA [cytosol]
   Genes: gnl_DSMZ_unitig_0_quiver_consensus_1199479_1197977 or gnl_DSMZ_unitig_0_quiver_consensus_1282971_1281625 or gnl_DSMZ_unitig_0_quiver_consensus_502272_503708 or gnl_DSMZ_unitig_0_quiver_consensus_905766_904294

51. fatty-acid-CoA ligase (tetradecenoate transport via vectoral Co-A coupling), EC 6.2.1.3
   ATP [cytosol] + CoA [cytosol] + H+ [extracellular space] + tetradecenoate [extracellular space] => PPi [cytosol] + H+ [cytosol] + AMP [cytosol] + Tetradecenoyl-CoA [cytosol]
   Genes: gnl_DSMZ_unitig_0_quiver_consensus_1199479_1197977 or gnl_DSMZ_unitig_0_quiver_consensus_1282971_1281625 or gnl_DSMZ_unitig_0_quiver_consensus_502272_503708 or gnl_DSMZ_unitig_0_quiver_consensus_905766_904294

52. fatty-acid-CoA ligase (hexadecanoate transport via vectoral Co-A coupling), EC 6.2.1.3
   ATP [cytosol] + CoA [cytosol] + H+ [extracellular space] + Palmitate [extracellular space] => PPi [cytosol] + 2 H+ [cytosol] + AMP [cytosol] + Palmitoyl-CoA [cytosol]
   Genes: gnl_DSMZ_unitig_0_quiver_consensus_1199479_1197977 or gnl_DSMZ_unitig_0_quiver_consensus_1282971_1281625 or gnl_DSMZ_unitig_0_quiver_consensus_502272_503708 or gnl_DSMZ_unitig_0_quiver_consensus_905766_904294

53. fatty-acid-CoA ligase (hexadecenoate transport via vectoral Co-A coupling), EC 6.2.1.3
   ATP [cytosol] + CoA [cytosol] + H+ [extracellular space] + hexadecenoate [extracellular space] => PPi [cytosol] + H+ [cytosol] + AMP [cytosol] + Hexadecenoyl-CoA [cytosol]
   Genes: gnl_DSMZ_unitig_0_quiver_consensus_1199479_1197977 or gnl_DSMZ_unitig_0_quiver_consensus_1282971_1281625 or gnl_DSMZ_unitig_0_quiver_consensus_502272_503708 or gnl_DSMZ_unitig_0_quiver_consensus_905766_904294

54. fatty-acid-CoA ligase (octadecanoate transport via vectoral Co-A coupling), EC 6.2.1.3
   ATP [cytosol] + CoA [cytosol] + H+ [extracellular space] + ocdca [extracellular space] => PPi [cytosol] + 2 H+ [cytosol] + AMP [cytosol] + strcoa [cytosol]
   Genes: gnl_DSMZ_unitig_0_quiver_consensus_1199479_1197977 or gnl_DSMZ_unitig_0_quiver_consensus_1282971_1281625 or gnl_DSMZ_unitig_0_quiver_consensus_502272_503708 or gnl_DSMZ_unitig_0_quiver_consensus_905766_904294

55. fatty-acid-CoA ligase (octadecenoate transport via vectoral Co-A coupling), EC 6.2.1.3
   ATP [cytosol] + CoA [cytosol] + H+ [extracellular space] + octadecenoate [extracellular space] => PPi [cytosol] + H+ [cytosol] + AMP [cytosol] + Octadecenoyl-CoA [cytosol]
   Genes: gnl_DSMZ_unitig_0_quiver_consensus_1199479_1197977 or gnl_DSMZ_unitig_0_quiver_consensus_1282971_1281625 or gnl_DSMZ_unitig_0_quiver_consensus_502272_503708 or gnl_DSMZ_unitig_0_quiver_consensus_905766_904294

56. fatty-acid-CoA ligase (hexanoate transport via vectoral Co-A coupling), EC 6.2.1.3
   ATP [cytosol] + CoA [cytosol] + H+ [extracellular space] + Hexanoate [extracellular space] => PPi [cytosol] + 2 H+ [cytosol] + AMP [cytosol] + Hexanoyl-CoA [cytosol]
   Genes: gnl_DSMZ_unitig_0_quiver_consensus_1199479_1197977 or gnl_DSMZ_unitig_0_quiver_consensus_1282971_1281625 or gnl_DSMZ_unitig_0_quiver_consensus_502272_503708 or gnl_DSMZ_unitig_0_quiver_consensus_905766_904294

57. fatty-acid-CoA ligase (octanoate transport via vectoral Co-A coupling), EC 6.2.1.3
   ATP [cytosol] + CoA [cytosol] + H+ [extracellular space] + octanoate [extracellular space] => PPi [cytosol] + 2 H+ [cytosol] + AMP [cytosol] + Octanoyl-CoA [cytosol]
   Genes: gnl_DSMZ_unitig_0_quiver_consensus_1199479_1197977 or gnl_DSMZ_unitig_0_quiver_consensus_1282971_1281625 or gnl_DSMZ_unitig_0_quiver_consensus_502272_503708 or gnl_DSMZ_unitig_0_quiver_consensus_905766_904294

58. fatty-acid--CoA ligase (octadecynoate), EC 6.2.1.3
   ATP + CoA + octadecynoate => PPi + AMP + Octadecynoyl-CoA  (cytosol)
   Genes: gnl_DSMZ_unitig_0_quiver_consensus_1199479_1197977 or gnl_DSMZ_unitig_0_quiver_consensus_1282971_1281625 or gnl_DSMZ_unitig_0_quiver_consensus_502272_503708 or gnl_DSMZ_unitig_0_quiver_consensus_905766_904294

59. acyl-coenzyme A ligase, EC 6.2.1.3
   ATP + CoA + ocdca => PPi + H+ + AMP + strcoa  (cytosol)
   Genes: gnl_DSMZ_unitig_0_quiver_consensus_1199479_1197977 or gnl_DSMZ_unitig_0_quiver_consensus_1282971_1281625 or gnl_DSMZ_unitig_0_quiver_consensus_502272_503708 or gnl_DSMZ_unitig_0_quiver_consensus_905766_904294
   MetaNetX MNXR99164

60. acyl-coenzyme A ligase, EC 6.2.1.3
   ATP + CoA + ddca => PPi + H+ + AMP + Lauroyl-CoA  (cytosol)
   Genes: gnl_DSMZ_unitig_0_quiver_consensus_1199479_1197977 or gnl_DSMZ_unitig_0_quiver_consensus_1282971_1281625 or gnl_DSMZ_unitig_0_quiver_consensus_502272_503708 or gnl_DSMZ_unitig_0_quiver_consensus_905766_904294
   MetaNetX MNXR120051

61. fatty-acid--CoA ligase (decanoate), peroxisomal, EC 6.2.1.3
   ATP + CoA + Decanoate => PPi + H+ + AMP + Decanoyl-CoA  (cytosol)
   Genes: gnl_DSMZ_unitig_0_quiver_consensus_1199479_1197977 or gnl_DSMZ_unitig_0_quiver_consensus_1282971_1281625 or gnl_DSMZ_unitig_0_quiver_consensus_502272_503708 or gnl_DSMZ_unitig_0_quiver_consensus_905766_904294
   MetaNetX MNXR118203

62. 1-octanal dehydrogenase (NAD+), EC 1.2.1.3, 1.1.1.70
   H2O + NAD + octanal <=> 2 H+ + NADH + octanoate  (cytosol)
   Genes: gnl_DSMZ_unitig_0_quiver_consensus_1021411_1022826 or gnl_DSMZ_unitig_0_quiver_consensus_1032980_1034398 or gnl_DSMZ_unitig_0_quiver_consensus_1567961_1566486 or gnl_DSMZ_unitig_0_quiver_consensus_2879809_2881311 or gnl_DSMZ_unitig_0_quiver_consensus_3071914_3070475
   MetaNetX MNXR95760

63. octanoyl-CoA ligase, EC 6.2.1.3
   ATP + CoA + octanoate => PPi + H+ + AMP + Octanoyl-CoA  (cytosol)
   Genes: gnl_DSMZ_unitig_0_quiver_consensus_1199479_1197977 or gnl_DSMZ_unitig_0_quiver_consensus_1282971_1281625 or gnl_DSMZ_unitig_0_quiver_consensus_502272_503708 or gnl_DSMZ_unitig_0_quiver_consensus_905766_904294
   MetaNetX MNXR99205

64. fatty aldehyde dehydrogenase, EC 1.2.1.3, 1.1.1.70
   H2O + NAD + 1-Octanal <=> 2 H+ + NADH + octanoate  (cytosol)
   Genes: gnl_DSMZ_unitig_0_quiver_consensus_1021411_1022826 or gnl_DSMZ_unitig_0_quiver_consensus_1032980_1034398 or gnl_DSMZ_unitig_0_quiver_consensus_1567961_1566486 or gnl_DSMZ_unitig_0_quiver_consensus_2879809_2881311 or gnl_DSMZ_unitig_0_quiver_consensus_3071914_3070475

65. fatty-acid--CoA ligase (Iso-C16:1), EC 6.2.1.3
   ATP + CoA + Fatty acid (Iso-C16:1) <=> PPi + H+ + AMP + Iso-C16:1 CoA  (cytosol)
   Genes: gnl_DSMZ_unitig_0_quiver_consensus_1199479_1197977 or gnl_DSMZ_unitig_0_quiver_consensus_1282971_1281625 or gnl_DSMZ_unitig_0_quiver_consensus_502272_503708 or gnl_DSMZ_unitig_0_quiver_consensus_905766_904294

66. fatty-acid--CoA ligase (anteiso-C17:1), EC 6.2.1.3
   ATP + CoA + Fatty acid (Anteiso-C17:1) <=> PPi + H+ + AMP + Anteiso-C17:1 CoA  (cytosol)
   Genes: gnl_DSMZ_unitig_0_quiver_consensus_1199479_1197977 or gnl_DSMZ_unitig_0_quiver_consensus_1282971_1281625 or gnl_DSMZ_unitig_0_quiver_consensus_502272_503708 or gnl_DSMZ_unitig_0_quiver_consensus_905766_904294

67. fatty-acid--CoA ligase (Iso-C17:1), EC 6.2.1.3
   ATP + CoA + Fatty acid (Iso-C17:1) <=> PPi + H+ + AMP + Iso-C17:1 CoA  (cytosol)
   Genes: gnl_DSMZ_unitig_0_quiver_consensus_1199479_1197977 or gnl_DSMZ_unitig_0_quiver_consensus_1282971_1281625 or gnl_DSMZ_unitig_0_quiver_consensus_502272_503708 or gnl_DSMZ_unitig_0_quiver_consensus_905766_904294

68. fatty-acid--CoA ligase (Iso-C14:0), EC 6.2.1.3
   ATP + CoA + fa1 => PPi + AMP + Iso-C14:0 CoA  (cytosol)
   Genes: gnl_DSMZ_unitig_0_quiver_consensus_1199479_1197977 or gnl_DSMZ_unitig_0_quiver_consensus_1282971_1281625 or gnl_DSMZ_unitig_0_quiver_consensus_502272_503708 or gnl_DSMZ_unitig_0_quiver_consensus_905766_904294

69. fatty-acid--CoA ligase (anteiso-C15:0), EC 6.2.1.3
   ATP + CoA + fa4 => PPi + AMP + Anteiso-C15:0 CoA  (cytosol)
   Genes: gnl_DSMZ_unitig_0_quiver_consensus_1199479_1197977 or gnl_DSMZ_unitig_0_quiver_consensus_1282971_1281625 or gnl_DSMZ_unitig_0_quiver_consensus_502272_503708 or gnl_DSMZ_unitig_0_quiver_consensus_905766_904294

70. fatty-acid--CoA ligase (Iso-C15:0), EC 6.2.1.3
   ATP + CoA + fa3 => PPi + AMP + Iso-C15:0 CoA  (cytosol)
   Genes: gnl_DSMZ_unitig_0_quiver_consensus_1199479_1197977 or gnl_DSMZ_unitig_0_quiver_consensus_1282971_1281625 or gnl_DSMZ_unitig_0_quiver_consensus_502272_503708 or gnl_DSMZ_unitig_0_quiver_consensus_905766_904294

71. fatty-acid--CoA ligase (Iso-C16:0), EC 6.2.1.3
   ATP + CoA + fa6 => PPi + AMP + Iso-C16:0 CoA  (cytosol)
   Genes: gnl_DSMZ_unitig_0_quiver_consensus_1199479_1197977 or gnl_DSMZ_unitig_0_quiver_consensus_1282971_1281625 or gnl_DSMZ_unitig_0_quiver_consensus_502272_503708 or gnl_DSMZ_unitig_0_quiver_consensus_905766_904294

72. fatty-acid--CoA ligase (Iso-C17:0), EC 6.2.1.3
   ATP + CoA + fa11 => PPi + AMP + Iso-C17:0 CoA  (cytosol)
   Genes: gnl_DSMZ_unitig_0_quiver_consensus_1199479_1197977 or gnl_DSMZ_unitig_0_quiver_consensus_1282971_1281625 or gnl_DSMZ_unitig_0_quiver_consensus_502272_503708 or gnl_DSMZ_unitig_0_quiver_consensus_905766_904294

73. alcophosphamide:NAD+ oxidoreductase, EC 1.1.1.1
   H+ + NADH + Aldophosphamide <=> NAD + Alcophosphamide  (cytosol)
   Genes: gnl_DSMZ_unitig_0_quiver_consensus_2879521_2878382
   KEGG R08281; MetaNetX MNXR111836

74. 2-phenyl-1,3-propanediol monocarbamate:NAD+ oxidoreductase, EC 1.1.1.1
   NAD + 2-Phenyl-1,3-propanediol monocarbamate <=> H+ + NADH + 3-Carbamoyl-2-phenylpropionaldehyde  (cytosol)
   Genes: gnl_DSMZ_unitig_0_quiver_consensus_2879521_2878382
   KEGG R08306; MetaNetX MNXR111858

75. 4-hydroxy-5-phenyltetrahydro-1,3-oxazin-2-one:NAD+ oxidoreductase, EC 1.1.1.1
   NAD + 4-Hydroxy-5-phenyltetrahydro-1,3-oxazin-2-one <=> H+ + NADH + 5-Phenyl-1,3-oxazinane-2,4-dione  (cytosol)
   Genes: gnl_DSMZ_unitig_0_quiver_consensus_2879521_2878382
   KEGG R08310; MetaNetX MNXR111862

76. acyl coa transferase (c18:1(c9)), EC 6.2.1.3
   ATP + CoA + Oleate => PPi + H+ + AMP + cis-octadec-9-enoyl-coa  (cytosol)
   Genes: gnl_DSMZ_unitig_0_quiver_consensus_1199479_1197977 or gnl_DSMZ_unitig_0_quiver_consensus_1282971_1281625 or gnl_DSMZ_unitig_0_quiver_consensus_502272_503708 or gnl_DSMZ_unitig_0_quiver_consensus_905766_904294
   MetaNetX MNXR122919

77. trans-3-Chloro-2-propene-1-ol:NAD+ oxidoreductase, EC 1.1.1.1
   NAD + trans-3-Chloro-2-propene-1-ol <=> H+ + NADH + 3-Chloroallyl aldehyde  (cytosol)
   Genes: gnl_DSMZ_unitig_0_quiver_consensus_2879521_2878382
   KEGG R05233; MetaNetX MNXR109409

78. cis-3-Chloro-2-propene-1-ol:NAD+ oxidoreductase, EC 1.1.1.1
   NAD + cis-3-Chloro-2-propene-1-ol <=> H+ + NADH + cis-3-Chloroallyl aldehyde  (cytosol)
   Genes: gnl_DSMZ_unitig_0_quiver_consensus_2879521_2878382
   KEGG R05234; MetaNetX MNXR109410

79. 3-Butyn-1-al:NAD+ oxidoreductase, EC 1.2.1.3, 1.1.1.70
   H2O + NAD + 3-Butyn-1-al <=> 2 H+ + NADH + 3-Butynoate  (cytosol)
   Genes: gnl_DSMZ_unitig_0_quiver_consensus_1021411_1022826 or gnl_DSMZ_unitig_0_quiver_consensus_1032980_1034398 or gnl_DSMZ_unitig_0_quiver_consensus_1567961_1566486 or gnl_DSMZ_unitig_0_quiver_consensus_2879809_2881311 or gnl_DSMZ_unitig_0_quiver_consensus_3071914_3070475

Genes: gnl_DSMZ_unitig_0_quiver_consensus_1021411_1022826, gnl_DSMZ_unitig_0_quiver_consensus_1032980_1034398, gnl_DSMZ_unitig_0_quiver_consensus_1567961_1566486, gnl_DSMZ_unitig_0_quiver_consensus_2459018_2457528, gnl_DSMZ_unitig_0_quiver_consensus_2879809_2881311, gnl_DSMZ_unitig_0_quiver_consensus_3071914_3070475, gnl_DSMZ_unitig_0_quiver_consensus_3193510_3192083, gnl_DSMZ_unitig_0_quiver_consensus_1021363_1022832, gnl_DSMZ_unitig_0_quiver_consensus_2459042_2457567, gnl_DSMZ_unitig_0_quiver_consensus_2879521_2878382, gnl_DSMZ_unitig_0_quiver_consensus_1021417_1022817, gnl_DSMZ_unitig_0_quiver_consensus_3015558_3014731, gnl_DSMZ_unitig_0_quiver_consensus_3145534_3146394, gnl_DSMZ_unitig_0_quiver_consensus_1199479_1197977, gnl_DSMZ_unitig_0_quiver_consensus_1282971_1281625, gnl_DSMZ_unitig_0_quiver_consensus_502272_503708, gnl_DSMZ_unitig_0_quiver_consensus_905766_904294, gnl_DSMZ_unitig_0_quiver_consensus_2304169_2303027, gnl_DSMZ_unitig_0_quiver_consensus_251566_252099, gnl_DSMZ_unitig_0_quiver_consensus_2871294_2872535, gnl_DSMZ_unitig_0_quiver_consensus_1032977_1034404, gnl_DSMZ_unitig_0_quiver_consensus_1567967_1566525